One subsystem of filtered-Reactions.tbl (DriesClose/Validation-PaRMMoSaHN), a genome-scale metabolic model of an organism or community that the file does not name: 5 reactions and 6 genes.

- NADP + Ethanol ⇌ H+ + NADPH + Acetaldehyde in the cytosol. Ethanol:NADP+ oxidoreductase (EC 1.1.1.2), encoded by OCPOBL_02805.
- NADP + Glycerol ⇌ H+ + NADPH + D-Glyceraldehyde in the cytosol. Glycerol:NADP+ oxidoreductase (EC 1.1.1.2), encoded by OCPOBL_02805 or OCPOBL_23490.
- D-Xylonate → H2O + 2-Dehydro-3-deoxy-D-xylonate in the cytosol. D-Xylonate hydro-lyase (EC 4.2.1.82), encoded by OCPOBL_03990 or OCPOBL_16680 or OCPOBL_18315 or OCPOBL_24255.
- NADP + Tryptophol ⇌ H+ + NADPH + Indoleacetaldehyde in the cytosol. indole-3-ethanol:NADP+ oxidoreductase (EC 1.1.1.2), encoded by OCPOBL_02805.
- NADP + 6-Hydroxyhexanoate ⇌ H+ + NADPH + 6-Oxohexanoate in the cytosol. 6-Hydroxyhexanoate:NADP+ oxidoreductase (EC 1.1.1.2), encoded by OCPOBL_02805.

Subsystem: ethylene glycol biosynthesis (engineered)